A KEGG organism pathway
Organism: Calothrix sp. PCC 7507 (Prokaryotes > Bacteria > Cyanobacteriota > Calothrix)
Derived from the reference map by orthology, which does not show that the pathway is active here.

## Interactions and regulation (reference wiring, genes placed by orthology)
- Sulfate/Thiosulfate is linked to the complex of Cal7507_1383 [cysA] + Cal7507_1387 [cysW] + Cal7507_1388 [cysU] (relation type not given).
- Nitrate/Nitrite/Cyanate is linked to the complex of Cal7507_2684 [nrtC] + Cal7507_2682 [nrtB] (relation type not given).

## Genes
- Cal7507_0339: sulfate ABC transporter, periplasmic sulfate-binding protein [K23163]
- Cal7507_1389: sulfate ABC transporter, periplasmic sulfate-binding protein [K23163]
- Cal7507_1390: sulfate ABC transporter, periplasmic sulfate-binding protein [K23163]
- Cal7507_1391: sulfate ABC transporter, periplasmic sulfate-binding protein [K23163]
- Cal7507_1388: sulfate ABC transporter, inner membrane subunit CysT [K02046]
- Cal7507_1387: sulfate ABC transporter, inner membrane subunit CysW [K02047]
- Cal7507_1383: sulfate ABC transporter, ATPase subunit [K02045; EC 7.3.2.3]
- Cal7507_2682: nitrate ABC transporter, inner membrane subunit [K15577]
- Cal7507_2684: nitrate ABC transporter, ATPase subunits [K15578; EC 7.3.2.4]

This pathway is ABC transporters - Calothrix sp. PCC 7507.
KEGG pathway calo02010
Class: Environmental Information Processing > Membrane transport

The ATP-binding cassette (ABC) transporters form one of the largest known protein families, and are widespread in bacteria, archaea, and eukaryotes. They couple ATP hydrolysis to active transport of a wide variety of substrates such as ions, sugars, lipids, sterols, peptides, proteins, and drugs. The structure of a prokaryotic ABC transporter usually consists of three components; typically two integral membrane proteins each having six transmembrane segments, two peripheral proteins that bind and hydrolyze ATP, and a periplasmic (or lipoprotein) substrate-binding protein. Many of the genes for the three components form operons as in fact observed in many bacterial and archaeal genomes. On the other hand, in a typical eukaryotic ABC transporter, the membrane spanning protein and the ATP-binding protein are fused, forming a multi-domain protein with the membrane-spanning domain (MSD) and the nucleotide-binding domain (NBD).
